Glycerophospholipid metabolism in Neisseria meningitidis serogroup B (strain NZ-05/33)
Subsystem of Path2Models BMID000000142612, a genome-scale metabolic model of Neisseria meningitidis serogroup B (strain NZ-05/33). It holds 18 reactions and 12 genes.
The model assigns no subsystems; reactions are grouped by the KEGG pathway of their KEGG reaction, so a group may be only a fragment of its pathway. Arrows are two-way because the pipeline did not curate directions.

1. CDP-diacylglycerol:L-serine 3-phosphatidyltransferase (MNXR58187_i), EC 2.7.8.8
   H(+) + CMP + 3-sn-phosphatidyl-L-serine ⇌ a CDP-diacylglycerol + L-serine  (intracellular)
   Genes: NMBNZ0533_1306

2. CTP:phosphatidate cytidyltransferase (MNXR5890_i), EC 2.7.7.41
   H(+) + diphosphate(3-) + a CDP-diacylglycerol ⇌ H(+) + a 1,2-diacylglycerol-3-phosphate + CTP(3-)  (intracellular)
   Genes: NMBNZ0533_0189

3. acyl-CoA:1-acyl-sn-glycerol-3-phosphate 2-O-acyltransferase (MNXR7806_i), EC 2.3.1.51
   a 1,2-diacylglycerol-3-phosphate + CoA ⇌ 1-acyl-sn-glycerol 3-phosphate + acyl-CoA  (intracellular)
   Genes: NMBNZ0533_1283 or NMBNZ0533_1965

4. acyl-CoA:sn-glycerol-3-phosphate 1-O-acyltransferase (MNXR6027_i), EC 2.3.1.15
   CoA + 1-acyl-sn-glycerol 3-phosphate ⇌ acyl-CoA + sn-glycerol 3-phosphate(2-)  (intracellular)
   Genes: NMBNZ0533_0417 or NMBNZ0533_1085

5. sn-Glycerol-3-phosphate:NAD+ 2-oxidoreductase (MNXR2438_i), EC 1.1.1.261, 1.1.1.8, 1.1.1.94
   H(+) + NADH(2-) + glycerone phosphate ⇌ sn-glycerol 3-phosphate(2-) + NAD(+)  (intracellular)
   Genes: NMBNZ0533_1993

6. sn-Glycerol-3-phosphate:NADP+ 2-oxidoreductase (MNXR2439_i), EC 1.1.1.261, 1.1.1.94
   H(+) + NADPH + glycerone phosphate ⇌ NADP(+) + sn-glycerol 3-phosphate(2-)  (intracellular)
   Genes: NMBNZ0533_1993

7. Phosphatidylglycerophosphate phosphohydrolase (MNXR56093_i), EC 3.1.3.27
   H2O + 3-(3-sn-phosphatidyl)-sn-glycerol 1-phosphate ⇌ sn-glycerol 3-phosphate(2-) + phosphate  (intracellular)
   Genes: NMBNZ0533_1862

8. CDP-diacylglycerol:sn-glycerol-3-phosphate 3-phosphatidyltransferase (MNXR1099_i), EC 2.7.8.5
   H(+) + CMP + 3-(3-sn-phosphatidyl)-sn-glycerol 1-phosphate ⇌ a CDP-diacylglycerol + sn-glycerol 3-phosphate(2-)  (intracellular)
   Genes: NMBNZ0533_1567

9. ATP:1,2-diacylglycerol 3-phosphotransferase (MNXR1417_i), EC 2.7.1.107
   H(+) + a 1,2-diacylglycerol-3-phosphate + ADP ⇌ ATP + 1,2-diacyl-sn-glycerol  (intracellular)
   Genes: NMBNZ0533_1531

10. 1,2-diacyl-sn-glycerol 3-phosphate phosphohydrolase (MNXR4097_i), EC 3.1.3.4, 3.1.3.81
   1,2-diacyl-sn-glycerol + phosphate ⇌ a 1,2-diacylglycerol-3-phosphate + H2O  (intracellular)
   Genes: NMBNZ0533_1531

11. CTP:1,2-diacyl-sn-glycerol 3-phosphotransferase (MNXR61271_i), EC 2.7.1.174
   H(+) + a 1,2-diacylglycerol-3-phosphate + CDP ⇌ 1,2-diacyl-sn-glycerol + CTP(3-)  (intracellular)
   Genes: NMBNZ0533_1531

12. L-1-phosphatidylethanolamine:L-serine phosphatidyltransferase (MNXR57369_i), EC 2.7.8.29
   ethanolamine + 3-sn-phosphatidyl-L-serine ⇌ sn-glycero-3-phosphoethanolamine zwitterion + L-serine  (intracellular)
   Genes: NMBNZ0533_1014

13. Phosphatidylethanolamine 2-acylhydrolase (MNXR56216_i), EC 3.1.1.4
   H2O + sn-glycero-3-phosphoethanolamine zwitterion ⇌ H(+) + fatty acid anion + 1-acyl-sn-glycero-3-phosphoethanolamine  (intracellular)
   Genes: NMBNZ0533_1787

14. Phosphatidylcholine 1-acylhydrolase (MNXR56256_i), EC 3.1.1.32
   H(+) + 2-acylglycerophosphocholine + fatty acid anion ⇌ H(+) + a 1,2-diacyl-sn-glycero-3-phosphocholine + H2O  (intracellular)
   Genes: NMBNZ0533_1787

15. Phosphatidylcholine 2-acylhydrolase (MNXR59236_i), EC 3.1.1.4
   H(+) + fatty acid anion + 1-acylglycerophosphocholine ⇌ H(+) + a 1,2-diacyl-sn-glycero-3-phosphocholine + H2O  (intracellular)
   Genes: NMBNZ0533_1787

16. Phosphatidylserine 1-acylhydrolase (MNXR59587_i), EC 3.1.1.32
   H2O + 3-sn-phosphatidyl-L-serine ⇌ 2-acyl-sn-glycero-3-phosphoserine + fatty acid anion  (intracellular)
   Genes: NMBNZ0533_1787

17. Phosphatidylethanolamine 1-acylhydrolase (MNXR56235_i), EC 3.1.1.32
   H2O + sn-glycero-3-phosphoethanolamine zwitterion ⇌ H(+) + fatty acid anion + 2-acyl-sn-glycero-3-phosphoethanolamine  (intracellular)
   Genes: NMBNZ0533_1787

18. Phsophatidyl-L-serine carboxy-lyase (MNXR56304_i), EC 4.1.1.65
   H(+) + 3-sn-phosphatidyl-L-serine ⇌ CO(2) + sn-glycero-3-phosphoethanolamine zwitterion  (intracellular)
   Genes: NMBNZ0533_1014